Pyrimidine metabolism in Lactiplantibacillus plantarum WCFS1
Subsystem of LPL_RA5 (Devlin-Moyer/macaw), a genome-scale metabolic model of Lactiplantibacillus plantarum WCFS1. It holds 59 reactions and 43 genes.

- ATP + 2'-Deoxy-5-hydroxymethylcytidine-5'-diphosphate -> ADP + 2'-Deoxy-5-hydroxymethylcytidine-5'-triphosphate in the system. ATP:2'-deoxy-5-hydroxymethylcytidine-5'-diphosphate phosphotransferase (EC 2.7.4.6), encoded by lp_0242.
- ATP + UDP <-> ADP + UTP in the system. ATP:UDP phosphotransferase (EC 2.7.4.6), encoded by lp_0242.
- UTP + Cytidine <-> UDP + CMP in the system. UTP:cytidine 5'-phosphotransferase (EC 2.7.1.48), encoded by lp_1562.
- ATP + Ammonia + UTP <-> ADP + Orthophosphate + CTP in the system. UTP:ammonia ligase (ADP-forming) (EC 6.3.4.2), encoded by lp_0481.
- ATP + CDP <-> ADP + CTP in the system. ATP:CDP phosphotransferase (EC 2.7.4.6), encoded by lp_0242.
- H2O + ATP + L-Glutamine + UTP <-> ADP + Orthophosphate + L-Glutamate + CTP in the system. UTP:L-glutamine amido-ligase (ADP-forming) (EC 6.3.4.2), encoded by lp_0481.
- H2O + 2 ATP + L-Glutamine + HCO3- <-> 2 ADP + Orthophosphate + L-Glutamate + Carbamoyl phosphate in the system. HCO3-:L-glutamine amido-ligase (ADP-forming, carbamate-phosphorylating) (EC 6.3.5.5), encoded by lp_2700 or lp_0526 or lp_1784 or lp_2701 or lp_0527 or lp_1783.
- L-Aspartate + Carbamoyl phosphate <-> Orthophosphate + N-Carbamoyl-L-aspartate in the system. carbamoyl-phosphate:L-aspartate carbamoyltransferase (EC 2.1.3.2), encoded by lp_2703.
- H2O + (S)-Dihydroorotate <-> N-Carbamoyl-L-aspartate in the system. (S)-dihydroorotate amidohydrolase (EC 3.5.2.3), encoded by lp_2702.
- H2O + Thioredoxin disulfide + dCTP <-> CTP + Thioredoxin in the system. 2'-Deoxyuridine 5'-triphosphate:oxydized-thioredoxin 2'-oxidoreductase (EC 1.17.4.2), encoded by lp_2932.
- UDP + Thioredoxin -> H2O + Thioredoxin disulfide + dUDP in the system. 2'-Deoxyuridine 5'-diphosphate:oxidized-thioredoxin 2'-oxidoreductase (EC 1.17.4.1), encoded by lp_0693 or lp_0692.
- H2O + Thioredoxin disulfide + dCDP <-> CDP + Thioredoxin in the system. 2'-Deoxycytidine diphosphate:oxidized-thioredoxin 2'-oxidoreductase (EC 1.17.4.1), encoded by lp_0693 or lp_0692.
- ATP + CMP <-> ADP + CDP in the system. ATP:CMP phosphotransferase (EC 2.7.4.14, 2.7.4.25), encoded by lp_1883.
- UTP + Thioredoxin -> H2O + Thioredoxin disulfide + dUTP in the system. 2'-Deoxyuridine 5'-triphosphate:oxydized-thioredoxin 2'-oxidoreductase (EC 1.17.4.2), encoded by lp_2932.
- H2O + dUTP <-> Diphosphate + dUMP in the system. dUTP nucleotidohydrolase (EC 3.6.1.23, 3.6.1.-), encoded by lp_2267 or lp_3295.
- H2O + dCMP <-> Ammonia + dUMP in the system. dCMP aminohydrolase (EC 3.5.4.12), encoded by lp_2130.
- ATP + dUMP <-> ADP + dUDP in the system. ATP:dUMP phosphotransferase (EC 2.7.4.4, 2.7.4.9), encoded by lp_0703.
- ATP + dUDP <-> ADP + dUTP in the system. ATP:dUDP phosphotransferase (EC 2.7.4.6), encoded by lp_0242.
- Uridine + dUTP <-> UMP + dUDP in the system. dUTP:uridine 5'-phosphotransferase (EC 2.7.1.48), encoded by lp_1562.
- ATP + UMP <-> ADP + UDP in the system. ATP:UMP phosphotransferase (EC 2.7.4.4, 2.7.4.14, 2.7.4.22), encoded by lp_1883 or lp_2053.
- H2O + UMP -> Orthophosphate + Uridine in the system. uridine 5'-monophosphate phosphohydrolase (EC 3.1.3.5), encoded by lp_2237 or lp_2879 or lp_2056.
- ATP + Uridine <-> ADP + UMP in the system. ATP:uridine 5'-phosphotransferase (EC 2.7.1.48, 2.7.1.213), encoded by lp_1562.
- Orotidine 5'-phosphate <-> CO2 + UMP in the system. orotidine-5'-phosphate carboxy-lyase (UMP-forming) (EC 4.1.1.23), encoded by lp_2698.
- Diphosphate + UMP <-> Uracil + 5-Phospho-alpha-D-ribose 1-diphosphate in the system. UMP:diphosphate phospho-alpha-D-ribosyltransferase (EC 2.4.2.9), encoded by lp_2374 or lp_2704 or lp_1782.
- Diphosphate + Orotidine 5'-phosphate <-> 5-Phospho-alpha-D-ribose 1-diphosphate + Orotate in the system. Orotidine-5'-phosphate:diphosphate phospho-alpha-D-ribosyl-transferase (EC 2.4.2.10), encoded by lp_2697.
- NAD+ + (S)-Dihydroorotate <-> NADH + H+ + Orotate in the system. (S)-dihydroorotate:NAD+ oxidoreductase (EC 1.3.1.14), encoded by lp_2699.
- UTP + Uridine <-> UDP + UMP in the system. UTP:uridine 5'-phosphotransferase (EC 2.7.1.48), encoded by lp_1562.
- GTP + Uridine <-> GDP + UMP in the system. GTP:uridine 5'-phosphotransferase (EC 2.7.1.48), encoded by lp_1562.
- ITP + Uridine <-> IDP + UMP in the system. ITP:uridine 5'-phosphotransferase (EC 2.7.1.48), encoded by lp_1562.
- ITP + Cytidine <-> CMP + IDP in the system. ITP:cytidine 5'-phosphotransferase (EC 2.7.1.48), encoded by lp_1562.
- dATP + Uridine <-> UMP + dADP in the system. dATP:uridine 5'-phosphotransferase (EC 2.7.1.48), encoded by lp_1562.
- dGTP + Uridine <-> UMP + dGDP in the system. dGTP:uridine 5'-phosphotransferase (EC 2.7.1.48), encoded by lp_1562.
- Uridine + dTTP <-> UMP + dTDP in the system. dTTP:uridine 5'-phosphotransferase (EC 2.7.1.48), encoded by lp_1562.
- Uridine + dCTP <-> UMP + dCDP in the system. dCTP:uridine 5'-phosphotransferase (EC 2.7.1.48), encoded by lp_1562.
- ATP + dCMP <-> ADP + dCDP in the system. ATP:dCMP phosphotransferase (EC 2.7.4.14, 2.7.4.25), encoded by lp_1883.
- ATP + dCDP <-> ADP + dCTP in the system. ATP:dCDP phosphotransferase (EC 2.7.4.6), encoded by lp_0242.
- dCTP + Cytidine <-> CMP + dCDP in the system. dCTP:cytidine 5'-phosphotransferase (EC 2.7.1.48), encoded by lp_1562.
- ATP + dTDP <-> ADP + dTTP in the system. ATP:dTDP phosphotransferase (EC 2.7.4.6), encoded by lp_0242.
- dTTP + Cytidine <-> CMP + dTDP in the system. dTTP:cytidine 5'-phosphotransferase (EC 2.7.1.48), encoded by lp_1562.
- ATP + dTMP <-> ADP + dTDP in the system. ATP:dTMP phosphotransferase (EC 2.7.4.9, 2.7.4.12), encoded by lp_0703.
- dGTP + Cytidine <-> CMP + dGDP in the system. dGTP:cytidine 5'-phosphotransferase (EC 2.7.1.48), encoded by lp_1562.
- dATP + Cytidine <-> CMP + dADP in the system. dATP:cytidine 5'-phosphotransferase (EC 2.7.1.48), encoded by lp_1562.
- dUTP + Cytidine <-> CMP + dUDP in the system. dUTP:cytidine 5'-phosphotransferase (EC 2.7.1.48), encoded by lp_1562.
- 5,10-Methylenetetrahydrofolate + dUMP <-> dTMP + Dihydrofolate in the system. 5,10-Methylenetetrahydrofolate:dUMP C-methyltransferase (EC 2.1.1.45), encoded by lp_1870.
- ATP + Thymidine <-> ADP + dTMP in the system. ATP:thymidine 5'-phosphotransferase (EC 2.7.1.21), encoded by lp_2379.
- H2O + dTMP <-> Orthophosphate + Thymidine in the system. thymidylate 5'-phosphohydrolase (EC 3.1.3.5, 3.1.3.35, 3.1.3.89), encoded by lp_2237 or lp_2879 or lp_2056.
- H2O + dUMP -> Orthophosphate + Deoxyuridine in the system. 2'-deoxyuridine 5'-monophosphate phosphohydrolase (EC 3.1.3.5, 3.1.3.89), encoded by lp_2237 or lp_2879 or lp_2056.
- ATP + Deoxyuridine -> ADP + dUMP in the system. ATP:deoxyuridine 5'-phosphotransferase (EC 2.7.1.21), encoded by lp_2379.
- H2O + CMP -> Orthophosphate + Cytidine in the system. cytidine-5'-monophosphate phosphohydrolase (EC 3.1.3.5, 3.1.3.91), encoded by lp_2237 or lp_2879 or lp_2056.
- ATP + Cytidine <-> ADP + CMP in the system. ATP:cytidine 5'-phosphotransferase (EC 2.7.1.48, 2.7.1.213), encoded by lp_1562.
- GTP + Cytidine <-> GDP + CMP in the system. GTP:cytidine 5'-phosphotransferase (EC 2.7.1.48), encoded by lp_1562.
- H2O + Cytidine <-> D-Ribose + Cytosine in the system. Cytidine ribohydrolase (EC 3.2.2.8), encoded by lp_3615 or lp_0363.
- H2O + 2',3'-Cyclic UMP -> 3'-UMP in the system. 2',3'-Cyclic UMP 3'-nucleotidohydrolase (EC 3.1.4.16), encoded by lp_3400.
- H2O + 3'-UMP -> Orthophosphate + Uridine in the system. Uridine 3'-monophosphate phosphohydrolase (EC 3.1.3.6), encoded by lp_3400.
- H2O + 2',3'-Cyclic CMP -> 3'-CMP in the system. 2',3'-Cyclic CMP 3'-nucleotidohydrolase (EC 3.1.4.16), encoded by lp_3400.
- H2O + 3'-CMP -> Orthophosphate + Cytidine in the system. Cytidine 3'-phosphate phosphohydrolase (EC 3.1.3.6), encoded by lp_3400.
- NADP+ + 3-Hydroxypropanoate <-> NADPH + H+ + 3-Oxopropanoate in the system. 3-hydroxypropionate:NADP+ oxidoreductase (EC 1.1.1.298, 1.1.1.-), encoded by lp_3096 or lp_3026 or lp_3110 or lp_2851 or lp_2089 or lp_0364 or lp_1668 or lp_2568.
- H2O + dCMP -> Orthophosphate + Deoxycytidine in the system. 2'-deoxycytidine 5'-monophosphate phosphohydrolase (EC 3.1.3.5, 3.1.3.89), encoded by lp_2237 or lp_2879 or lp_2056.
- ATP + Deoxycytidine -> ADP + dCMP in the system. ATP:deoxycitidine 5'-phosphotransferase (EC 2.7.1.74, 2.7.1.213), encoded by lp_1329.